AGORA2 Enterococcus faecium E1626: Plant polysaccharide degradation
Organism: Enterococcus faecium E1626
7 reactions and 6 genes.

- Arabinotriose + 2 H2O -> 3 L-arabinose in the extracellular space. arabinotriose arabinosidase (EC 3.2.1.55), encoded by OIQ_RS16830 or OIQ_RS16805.
- H2O + Melibiose -> D-Galactose + D-glucose in the cytosol. a-galactosidase (melibiose) (EC 3.2.1.22), encoded by OIQ_RS08055 or OIQ_RS08050 or OIQ_RS18740 or OIQ_RS19140.
- H2O + Stachyose <-> D-Galactose + Raffinose in the cytosol. a-galactosidase (stachyose) (EC 3.2.1.22), encoded by OIQ_RS19140 or OIQ_RS18740 or OIQ_RS08055 or OIQ_RS08050.
- H2O + Raffinose -> D-Galactose + Sucrose in the cytosol. Raffinose galactohydrolase (EC 3.2.1.22), encoded by OIQ_RS18740 or OIQ_RS19140 or OIQ_RS08050 or OIQ_RS08055.
- 2 H2O + Kestose (2 fru, 1 glc inulin-type fructo-oligosaccharide) -> 2 D-Fructose + D-glucose in the extracellular space. Beta-2-1 fructan degradation, extracellular (EC 3.2.1.65), no gene assigned.
- 4 H2O + Kestopentaose (4 fru, 1 glc inulin-type fructo-oligosaccharide) -> 4 D-Fructose + D-glucose in the extracellular space. Beta-2-1 fructan degradation, extracellular (EC 3.2.1.65), no gene assigned.
- 3 H2O + Kestotetraose (3 fru, 1 glc inulin-type fructo-oligosaccharide) -> 3 D-Fructose + D-glucose in the extracellular space. Beta-2-1 fructan degradation, extracellular (EC 3.2.1.65), no gene assigned.

Genes: OIQ_RS16830, OIQ_RS16805, OIQ_RS08055, OIQ_RS08050, OIQ_RS18740, OIQ_RS19140